Organism: Homo sapiens
Category: Metabolite Pathway / Metabolic

Summary
A triglyceride (TG, triacylglycerol, TAG, or triacylglyceride) is an ester derived from glycerol and three fatty acids. Triglycerides are the main constituents of body fat in humans and other animals, as well as vegetable fat. They are also present in the blood to enable the bidirectional transference of adipose fat and blood glucose from the liver, and are a major component of human skin oils. (Wikipedia) De novo biosynthesis of triglycerides is also known as the phosphatidic acid pathway, and it is mainly associated with the liver and adipose tissue. All membrane-localized enzymes are coloured dark green in the image. First, dihydroxyacetone phosphate (or glycerone phosphate) from glycolysis is used by the cytosolic enzyme glycerol-3-phosphate dehydrogenase [NAD(+)] to synthesize sn-glycerol 3-phosphate. Second, the mitochondrial outer membrane enzyme glycerol-3-phosphate acyltransferase esterifies an acyl-group to the sn-1 position of sn-glycerol 3-phosphate to form 1-acyl-sn-glycerol 3-phosphate (lysophosphatidic acid or LPA). The next three steps are localized to the endoplasmic reticulum membrane. The enzyme 1-acyl-sn-glycerol-3-phosphate acyltransferase converts LPA into phosphatidic acid (1,2-diacyl-sn-glycerol 3-phosphate) by esterifying an acyl-group to the sn-2 position of the glycerol backbone. Next, magnesium-dependent phosphatidate phosphatase catalyzes the conversion of phosphatidic acid into diacylglycerol. Last, the enzyme diacylglycerol O-acyltransferase synthesizes triacylglycerol from diacylglycerol and a fatty acyl-CoA.

Reactions and transport
1. NADH + Dihydroxyacetone phosphate + Hydrogen Ion => NAD + Glycerol 3-phosphate; enzyme: Glycerol-3-phosphate dehydrogenase [NAD(+)], cytoplasmic (GPD1)
2. Linoleoyl-CoA + Glycerol 3-phosphate => Coenzyme A + LPA(18:2(9Z,12Z)/0:0); enzyme: Glycerol-3-phosphate acyltransferase 1, mitochondrial (GPAM)
3. LPA(18:2(9Z,12Z)/0:0) + Docosanoyl-CoA => Coenzyme A + PA(18:2(9Z,12Z)/22:0); enzyme: 1-acyl-sn-glycerol-3-phosphate acyltransferase alpha (AGPAT1)
4. Water + PA(18:2(9Z,12Z)/22:0) => DG(18:2(9Z,12Z)/22:0/0:0) + Phosphate; enzyme: Phosphatidate phosphatase LPIN1 (LPIN1)
5. DG(18:2(9Z,12Z)/22:0/0:0) + Docosahexaenoyl-CoA => Coenzyme A + TG(18:2(9Z,12Z)/22:0/22:6(4Z,7Z,10Z,13Z,16Z,19Z)); enzyme: Diacylglycerol O-acyltransferase 1 (DGAT1)

Linked pathways
Glycolysis via Dihydroxyacetone phosphate

Proteins
Glycerol-3-phosphate acyltransferase 1, mitochondrial (GPAM, Q9HCL2); Glycerol-3-phosphate dehydrogenase [NAD(+)], cytoplasmic (GPD1, P21695); 1-acyl-sn-glycerol-3-phosphate acyltransferase alpha (AGPAT1, Q99943); Diacylglycerol O-acyltransferase 1 (DGAT1, O75907); Phosphatidate phosphatase LPIN1 (LPIN1, Q14693)

Metabolites
Coenzyme A; DG(18:2(9Z,12Z)/22:0/0:0); Dihydroxyacetone phosphate; Docosahexaenoyl-CoA; Docosanoyl-CoA; Glycerol 3-phosphate; Hydrogen Ion; LPA(18:2(9Z,12Z)/0:0); Linoleoyl-CoA; NAD; NADH; PA(18:2(9Z,12Z)/22:0); Phosphate; TG(18:2(9Z,12Z)/22:0/22:6(4Z,7Z,10Z,13Z,16Z,19Z)); Water

References
PMID 18238778, PMID 21873652, PMID 16214399, PMID 8944226, PMID 24549054, PMID 7772607, PMID 14702039, PMID 17974005

Pathway: De Novo Triacylglycerol Biosynthesis TG(18:2(9Z,12Z)/22:0/22:6(4Z,7Z,10Z,13Z,16Z,19Z)) (SMP0024189, PW025064)